Metabolic pathways - Pseudomonas canadensis (part 9 of 9)
KEGG pathway pcaa01100
Organism: Pseudomonas canadensis (Prokaryotes > Bacteria > other Gammaproteobacteria > Pseudomonas)
The steps and any description are KEGG's general ones. This genome's genes are matched to them by orthology.

Further reactions:
L-Fucono-1,5-lactone <=> L-Fuconate. L-Fucono-1,5-lactone + H2O <=> L-Fuconate (R10689, EC 3.1.1.120). Catalysed by L-fucono-1,5-lactonase: V6L78_20305.
Nitroalkane <=> Nitrite. Ethylnitronate + Oxygen + Reduced FMN <=> Acetaldehyde + Nitrite + FMN + H2O (R00025, EC 1.13.12.16). Catalysed by nitronate monooxygenase: V6L78_06400, V6L78_18400.
Peptide <=> L-Proline. Peptide + H2O <=> L-Proline + Peptide (R00135, EC 3.4.11.5). Catalysed by proline iminopeptidase: pip (V6L78_01510), V6L78_25935.
4-Carboxy-4-hydroxy-2-oxoadipate <=> Oxaloacetate. 4-Carboxy-4-hydroxy-2-oxoadipate <=> Oxaloacetate + Pyruvate (R00350, EC 4.1.3.17). Catalysed by 4-hydroxy-4-methyl-2-oxoglutarate aldolase: V6L78_13425.
4-Hydroxy-2-oxoglutarate <=> Glyoxylate. 4-Hydroxy-2-oxoglutarate <=> Pyruvate + Glyoxylate (R00470, EC 4.1.3.42). Catalysed by 2-dehydro-3-deoxyphosphogluconate aldolase / (4S)-4-hydroxy-2-oxoglutarate aldolase: V6L78_10245.
L-Asparagine <=> L-Aspartate. L-Asparagine + H2O <=> L-Aspartate + Ammonia (R00485, EC 3.5.1.1, 3.5.1.38). Catalysed by L-asparaginase: V6L78_03715; glutamin-(asparagin-)ase: V6L78_14115.
Formamide <=> Ammonia. Formamide + H2O <=> Formate + Ammonia (R00524, EC 3.5.1.49). Catalysed by formamidase: V6L78_29455.
Nitrile <=> Ammonia. Nitrile + 2 H2O <=> Carboxylate + Ammonia (R00540, EC 3.5.5.1). Catalysed by nitrilase: V6L78_20910.
L-Asparagine <=> L-Aspartate. ATP + L-Aspartate + L-Glutamine + H2O <=> AMP + Diphosphate + L-Asparagine + L-Glutamate (R00578, EC 6.3.5.4). Catalysed by asparagine synthase (glutamine-hydrolysing): V6L78_12970, asnB (V6L78_22090).
ITP <=> IMP. ITP + H2O <=> IMP + Diphosphate (R00720, EC 3.6.1.66). Catalysed by XTP/dITP diphosphohydrolase: rdgB; nucleoside triphosphate diphosphatase: mazG.
ITP <=> IDP. ATP + IDP <=> ADP + ITP (R00722, EC 2.7.4.6). Catalysed by nucleoside-diphosphate kinase: ndk.
Ethanol <=> Acetaldehyde. Ethanol + NADP+ <=> Acetaldehyde + NADPH + H+ (R00746, EC 1.1.1.2). Catalysed by alcohol dehydrogenase (NADP+): V6L78_11095, V6L78_22355.
Ethanol <=> Acetaldehyde. Ethanol + NAD+ <=> Acetaldehyde + NADH + H+ (R00754, EC 1.1.1.1). Catalysed by S-(hydroxymethyl)glutathione dehydrogenase / alcohol dehydrogenase: V6L78_06095, V6L78_27910; alcohol dehydrogenase: yiaY.
Mannitol <=> D-Fructose. Mannitol + NAD+ <=> D-Fructose + NADH + H+ (R00868, EC 1.1.1.67). Catalysed by mannitol 2-dehydrogenase: V6L78_20715.
D-Sorbitol <=> D-Fructose. D-Sorbitol + NAD+ <=> D-Fructose + NADH + H+ (R00875, EC 1.1.1.-). Catalysed by galactitol 2-dehydrogenase / sorbitol dehydrogenase: V6L78_21990.
D-Ribose <=> D-Ribose 5-phosphate. ATP + D-Ribose <=> ADP + D-Ribose 5-phosphate (R01051, EC 2.7.1.15). Catalysed by ribokinase: rbsK (V6L78_14140).
ADP-ribose <=> D-Ribose 5-phosphate. ADP-ribose + H2O <=> AMP + D-Ribose 5-phosphate (R01054, EC 3.6.1.13, 3.6.1.-). Catalysed by ADP-ribose diphosphatase: V6L78_00910; ADP compounds hydrolase: nudE (V6L78_02025).
O-Acetyl-L-homoserine <=> L-Homocysteine. O-Acetyl-L-homoserine + Hydrogen sulfide <=> L-Homocysteine + Acetate (R01287, EC 2.5.1.49). Catalysed by O-acetylhomoserine (thiol)-lyase: V6L78_01085.
2-Oxosuccinamate <=> Oxaloacetate. 2-Oxosuccinamate + H2O <=> Oxaloacetate + Ammonia (R00348, EC 3.5.1.3). Catalysed by omega-amidase: V6L78_09190.
5-Methylcytosine <=> Thymine. 5-Methylcytosine + H2O <=> Thymine + Ammonia (R01411, EC 3.5.4.1). Catalysed by cytosine/creatinine deaminase: codA.
D-Xylose <=> D-Xylonolactone. D-Xylose + NAD+ <=> D-Xylonolactone + NADH + H+ (R01429, EC 1.1.1.175). Catalysed by D-xylose 1-dehydrogenase: V6L78_22580.
Cob(I)alamin <=> Cobamide coenzyme. ATP + Cob(I)alamin <=> Triphosphate + Cobamide coenzyme (R01492, EC 2.5.1.17). Catalysed by cob(I)alamin adenosyltransferase: V6L78_09800; cob(I)alamin adenosyltransferase: cobO.
2-Amino-2-deoxy-D-gluconate <=> 2-Dehydro-3-deoxy-D-gluconate. 2-Amino-2-deoxy-D-gluconate <=> 2-Dehydro-3-deoxy-D-gluconate + Ammonia (R01544, EC 4.3.1.9). Catalysed by glucosaminate ammonia-lyase: trxB (V6L78_08710).
Deoxycytidine <=> dCMP. dCMP + H2O <=> Deoxycytidine + Orthophosphate (R01664, EC 3.1.3.5). Catalysed by 5'-nucleotidase: V6L78_25555; 5'/3'-nucleotidase: surE.
Pyridoxal <=> Pyridoxamine. Pyridoxamine + H2O + Oxygen <=> Pyridoxal + Ammonia + Hydrogen peroxide (R01710, EC 1.4.3.5). Catalysed by pyridoxamine 5'-phosphate oxidase: pdxH.
Pyridoxal <=> Pyridoxine. Pyridoxine + Oxygen <=> Pyridoxal + Hydrogen peroxide (R01711, EC 1.4.3.5). Catalysed by pyridoxamine 5'-phosphate oxidase: pdxH.
(R)-S-Lactoylglutathione <=> (R)-Lactate. (R)-S-Lactoylglutathione + H2O <=> Glutathione + (R)-Lactate (R01736, EC 3.1.2.6). Catalysed by hydroxyacylglutathione hydrolase: gloB (V6L78_21225), V6L78_29960.
2-Keto-D-gluconic acid <=> D-Gluconic acid. D-Gluconic acid + NADP+ <=> 2-Keto-D-gluconic acid + NADPH + H+ (R01739, EC 1.1.1.215). Catalysed by glyoxylate/hydroxypyruvate/2-ketogluconate reductase: V6L78_29775.
2-Keto-D-gluconic acid <=> D-Gluconic acid. D-Gluconic acid + FAD <=> 2-Keto-D-gluconic acid + FADH2 (R01741, EC 1.1.99.3). Catalysed by gluconate 2-dehydrogenase alpha chain: V6L78_03025; gluconate 2-dehydrogenase gamma chain: V6L78_03030.
O-Acetyl-L-homoserine <=> L-Homoserine. Acetyl-CoA + L-Homoserine <=> CoA + O-Acetyl-L-homoserine (R01776, EC 2.3.1.31). Catalysed by homoserine O-acetyltransferase/O-succinyltransferase: V6L78_05185.
Quinate <=> 3-Dehydroquinate. Quinate + NAD+ <=> 3-Dehydroquinate + NADH + H+ (R01872, EC 1.1.1.24). Catalysed by quinate/shikimate dehydrogenase (NAD+): V6L78_07450.
Quinate <=> 3-Dehydroquinate. Quinate + PQQ <=> PQQH2 + 3-Dehydroquinate (R01873, EC 1.1.5.8). Catalysed by quinate dehydrogenase (quinone): V6L78_22720.
O-Acetyl-L-homoserine <=> L-Homocysteine. O-Acetyl-L-homoserine + Thiosulfate + Thioredoxin + H+ <=> L-Homocysteine + Sulfite + Thioredoxin disulfide + Acetate (R02026). Catalysed by O-acetylhomoserine (thiol)-lyase: V6L78_01085.
N-Methylhistamine <=> Methylimidazole acetaldehyde. N-Methylhistamine + H2O + Oxygen <=> Methylimidazole acetaldehyde + Ammonia + Hydrogen peroxide (R04674, EC 1.4.3.4). Catalysed by monoamine oxidase: V6L78_14375.
Mannitol <=> D-Mannitol 1-phosphate. D-Mannitol 1-phosphate + H2O <=> Mannitol + Orthophosphate (R02167, EC 3.1.3.22). Catalysed by mannitol-1-/sugar-/sorbitol-6-phosphatase: V6L78_14090.
(S)-Lactaldehyde <=> (S)-Lactate. (S)-Lactaldehyde + NAD+ + H2O <=> (S)-Lactate + NADH + H+ (R01446, EC 1.2.1.22). Catalysed by lactaldehyde dehydrogenase / glycolaldehyde dehydrogenase: aldA.
Nicotinamide-beta-riboside <=> Nicotinamide D-ribonucleotide. Nicotinamide D-ribonucleotide + H2O <=> Nicotinamide-beta-riboside + Orthophosphate (R02323, EC 3.1.3.5). Catalysed by 5'-nucleotidase: V6L78_25555; 5'/3'-nucleotidase: surE.
Nicotinamide D-ribonucleotide <=> NAD+. NAD+ + H2O <=> AMP + Nicotinamide D-ribonucleotide (R00103, EC 3.6.1.22, 3.6.1.9). Catalysed by NAD+ diphosphatase: nudC; nucleoside triphosphate diphosphatase: mazG.
Nicotinamide D-ribonucleotide <=> NAD+. ATP + Nicotinamide D-ribonucleotide <=> Diphosphate + NAD+ (R00137, EC 2.7.7.18). Catalysed by nicotinate-nucleotide adenylyltransferase: nadD.
Nicotinamide D-ribonucleotide <=> Nicotinate D-ribonucleotide. Nicotinamide D-ribonucleotide + H2O <=> Nicotinate D-ribonucleotide + Ammonia (R02322, EC 3.5.1.42). Catalysed by nicotinamide-nucleotide amidase: V6L78_28760.
L-Rhamnofuranose <=> L-Rhamnono-1,4-lactone. L-Rhamnofuranose + NAD+ <=> L-Rhamnono-1,4-lactone + NADH + H+ (R03942, EC 1.1.1.173). Catalysed by L-rhamnose 1-dehydrogenase: V6L78_20320.
L-Rhamnonate <=> 2-Dehydro-3-deoxy-L-rhamnonate. L-Rhamnonate <=> 2-Dehydro-3-deoxy-L-rhamnonate + H2O (R03774, EC 4.2.1.90). Catalysed by L-rhamnonate dehydratase: rhmD (V6L78_20290).
Deoxyuridine <=> dUMP. dUMP + H2O <=> Deoxyuridine + Orthophosphate (R02102, EC 3.1.3.5). Catalysed by 5'-nucleotidase: V6L78_25555; 5'/3'-nucleotidase: surE.
(R)-S-Lactoylglutathione <=> Methylglyoxal. (R)-S-Lactoylglutathione <=> Glutathione + Methylglyoxal (R02530, EC 4.4.1.5). Catalysed by lactoylglutathione lyase: gloA (V6L78_18485).
2-Keto-D-gluconic acid <=> 6-Phospho-2-dehydro-D-gluconate. ATP + 2-Keto-D-gluconic acid <=> ADP + 6-Phospho-2-dehydro-D-gluconate (R02658, EC 2.7.1.13). Catalysed by dehydrogluconokinase: V6L78_20875.
6-Phospho-2-dehydro-D-gluconate <=> 6-Phospho-D-gluconate. 6-Phospho-D-gluconate + NAD+ <=> 6-Phospho-2-dehydro-D-gluconate + NADH + H+ (R02032, EC 1.1.1.43). Catalysed by phosphogluconate 2-dehydrogenase: V6L78_20885.
6-Phospho-2-dehydro-D-gluconate <=> 6-Phospho-D-gluconate. 6-Phospho-D-gluconate + NADP+ <=> 6-Phospho-2-dehydro-D-gluconate + NADPH + H+ (R02034, EC 1.1.1.43). Catalysed by phosphogluconate 2-dehydrogenase: V6L78_20885.
beta-D-Fructose 6-phosphate <=> alpha-D-Glucose 6-phosphate. alpha-D-Glucose 6-phosphate <=> beta-D-Fructose 6-phosphate (R02740, EC 5.3.1.9). Catalysed by glucose-6-phosphate isomerase: pgi.
2-Deoxy-D-ribose 5-phosphate <=> Deoxyribose. 2-Deoxy-D-ribose 5-phosphate + ADP <=> Deoxyribose + ATP (R02750, EC 2.7.1.15). Catalysed by ribokinase: rbsK.
3-Oxoacyl-[acyl-carrier protein] <=> (3R)-3-Hydroxyacyl-[acyl-carrier protein]. (3R)-3-Hydroxyacyl-[acyl-carrier protein] + NADP+ <=> 3-Oxoacyl-[acyl-carrier protein] + NADPH + H+ (R02767, EC 1.1.1.100). Catalysed by 3-oxoacyl-[acyl-carrier protein] reductase: V6L78_00140, V6L78_01250, fabG, V6L78_11265, V6L78_14480, V6L78_17225, V6L78_23560, V6L78_29210, V6L78_29215.
(3R)-3-Hydroxyacyl-[acyl-carrier protein] <=> trans-2,3-Dehydroacyl-[acyl-carrier protein]. (3R)-3-Hydroxyacyl-[acyl-carrier protein] <=> trans-2,3-Dehydroacyl-[acyl-carrier protein] + H2O (R10208, EC 4.2.1.59). Catalysed by 3-hydroxyacyl-[acyl-carrier protein] dehydratase / trans-2-decenoyl-[acyl-carrier protein] isomerase: fabA; 3-hydroxyacyl-[acyl-carrier-protein] dehydratase: fabZ.
UDP-N-acetylmuramoyl-L-alanine <=> UDP-N-acetylmuramoyl-L-alanyl-D-glutamate. ATP + UDP-N-acetylmuramoyl-L-alanine + D-Glutamate <=> ADP + Orthophosphate + UDP-N-acetylmuramoyl-L-alanyl-D-glutamate (R02783, EC 6.3.2.9). Catalysed by UDP-N-acetylmuramoylalanine--D-glutamate ligase: murD (V6L78_29885).
UDP-N-acetylmuramoyl-L-alanyl-gamma-D-glutamyl-L-lysine <=> UDPMurNAc(oyl-L-Ala-D-gamma-Glu-L-Lys-D-Ala-D-Ala). ATP + UDP-N-acetylmuramoyl-L-alanyl-gamma-D-glutamyl-L-lysine + D-Alanyl-D-alanine <=> ADP + Orthophosphate + UDPMurNAc(oyl-L-Ala-D-gamma-Glu-L-Lys-D-Ala-D-Ala) (R04573, EC 6.3.2.10). Catalysed by UDP-N-acetylmuramoyl-tripeptide--D-alanyl-D-alanine ligase: murF.
UDPMurNAc(oyl-L-Ala-D-gamma-Glu-L-Lys-D-Ala-D-Ala) <=> MurAc(oyl-L-Ala-D-gamma-Glu-L-Lys-D-Ala-D-Ala)-diphospho-undecaprenol. UDPMurNAc(oyl-L-Ala-D-gamma-Glu-L-Lys-D-Ala-D-Ala) + di-trans,poly-cis-Undecaprenyl phosphate <=> UMP + MurAc(oyl-L-Ala-D-gamma-Glu-L-Lys-D-Ala-D-Ala)-diphospho-undecaprenol (R05629, EC 2.7.8.13). Catalysed by phospho-N-acetylmuramoyl-pentapeptide-transferase: mraY.
MurAc(oyl-L-Ala-D-gamma-Glu-L-Lys-D-Ala-D-Ala)-diphospho-undecaprenol <=> Undecaprenyl-diphospho-N-acetylmuramoyl-(N-acetylglucosamine)-L-alanyl-gamma-D-glutamyl-L-lysyl-D-alanyl-D-alanine. MurAc(oyl-L-Ala-D-gamma-Glu-L-Lys-D-Ala-D-Ala)-diphospho-undecaprenol + UDP-N-acetyl-alpha-D-glucosamine <=> Undecaprenyl-diphospho-N-acetylmuramoyl-(N-acetylglucosamine)-L-alanyl-gamma-D-glutamyl-L-lysyl-D-alanyl-D-alanine + UDP (R05662, EC 2.4.1.227). Catalysed by UDP-N-acetylglucosamine--N-acetylmuramyl-(pentapeptide) pyrophosphoryl-undecaprenol N-acetylglucosamine transferase: murG.
XTP <=> Xanthosine 5'-phosphate. XTP + H2O <=> Xanthosine 5'-phosphate + Diphosphate (R02720, EC 3.6.1.66). Catalysed by XTP/dITP diphosphohydrolase: rdgB.
5-Hydroxyindoleacetaldehyde <=> Serotonin. Serotonin + H2O + Oxygen <=> 5-Hydroxyindoleacetaldehyde + Ammonia + Hydrogen peroxide (R02908, EC 1.4.3.4). Catalysed by monoamine oxidase: V6L78_14375.
Pantetheine <=> Pantetheine 4'-phosphate. ATP + Pantetheine <=> ADP + Pantetheine 4'-phosphate (R02971, EC 2.7.1.33). Catalysed by type III pantothenate kinase: V6L78_06465.
UDP-N-acetylmuramoyl-L-alanine <=> UDP-N-acetylmuramate. ATP + UDP-N-acetylmuramate + L-Alanine <=> ADP + Orthophosphate + UDP-N-acetylmuramoyl-L-alanine (R03193, EC 6.3.2.8). Catalysed by UDP-N-acetylmuramate--alanine ligase: murC (V6L78_29870).
4-Trimethylammoniobutanoate <=> Carnitine. 4-Trimethylammoniobutanoate + 2-Oxoglutarate + Oxygen <=> Carnitine + Succinate + CO2 (R02397, EC 1.14.11.1). Catalysed by gamma-butyrobetaine dioxygenase: V6L78_05650.
2-Carboxy-2,5-dihydro-5-oxofuran-2-acetate <=> 3-Carboxy-cis,cis-muconate (R03307, EC 5.5.1.2). Catalysed by 3-carboxy-cis,cis-muconate cycloisomerase: V6L78_27505.
3-Carboxy-cis,cis-muconate <=> 3,4-Dihydroxybenzoate. 3,4-Dihydroxybenzoate + Oxygen <=> 3-Carboxy-cis,cis-muconate (R01631, EC 1.13.11.3). Catalysed by protocatechuate 3,4-dioxygenase, alpha subunit: pcaG (V6L78_27520); protocatechuate 3,4-dioxygenase, beta subunit: pcaH (V6L78_27525).
1-(1-Alkenyl)-sn-glycero-3-phosphoethanolamine <=> sn-Glycero-3-phosphoethanolamine. 1-(1-Alkenyl)-sn-glycero-3-phosphoethanolamine + H2O <=> Aldehyde + sn-Glycero-3-phosphoethanolamine (R03415, EC 3.3.2.2). Catalysed by alkenylglycerophosphocholine hydrolase: V6L78_29250.
2-Carboxy-2,5-dihydro-5-oxofuran-2-acetate <=> 2-Oxo-2,3-dihydrofuran-5-acetate. 2-Carboxy-2,5-dihydro-5-oxofuran-2-acetate <=> 2-Oxo-2,3-dihydrofuran-5-acetate + CO2 (R03470, EC 4.1.1.44). Catalysed by 4-carboxymuconolactone decarboxylase: V6L78_23500, pcaC (V6L78_27495), V6L78_30290.
3'-AMP <=> Adenosine. 3'-AMP + H2O <=> Adenosine + Orthophosphate (R01562, EC 3.1.3.6). Catalysed by 5'/3'-nucleotidase: surE.
3'-UMP <=> Uridine. 3'-UMP + H2O <=> Uridine + Orthophosphate (R01877, EC 3.1.3.6). Catalysed by 5'/3'-nucleotidase: surE.
Cyanate <=> Carbamate. Cyanate + H+ + HCO3- <=> CO2 + Carbamate (R03546, EC 4.2.1.104). Catalysed by cyanate lyase: cynS (V6L78_26490).
Carbamate <=> Carbamoyl phosphate. ATP + Carbamate <=> ADP + Carbamoyl phosphate (R01395, EC 2.7.2.2, 6.3.5.5). Catalysed by carbamate kinase: arcC; carbamoyl-phosphate synthase large subunit: carB; carbamoyl-phosphate synthase small subunit: carA.
D-Allose 6-phosphate <=> D-Allulose 6-phosphate (R09030, EC 5.3.1.6). Catalysed by ribose 5-phosphate isomerase B: rpiB.
Hydrogen selenide <=> Selenophosphoric acid. ATP + Hydrogen selenide + H2O <=> AMP + Selenophosphoric acid + Orthophosphate (R03595, EC 2.7.9.3). Catalysed by selenide, water dikinase: selD (V6L78_23305).
Glutaminyl-tRNA <=> L-Glutamine. ATP + L-Glutamine + tRNA(Gln) <=> AMP + Diphosphate + Glutaminyl-tRNA (R03652, EC 6.1.1.18). Catalysed by glutaminyl-tRNA synthetase: V6L78_15395.
Aminoacetone <=> Methylglyoxal. Aminoacetone + H2O + Oxygen <=> Methylglyoxal + Ammonia + Hydrogen peroxide (R02529, EC 1.4.3.4). Catalysed by monoamine oxidase: V6L78_14375.
Phylloquinone <=> Phylloquinol. Phylloquinone + NADH + H+ <=> Phylloquinol + NAD+ (R03816, EC 1.6.5.2). Catalysed by NAD(P)H dehydrogenase (quinone): V6L78_06900, V6L78_20560, V6L78_22950; NAD(P)H dehydrogenase (quinone): wrbA.
Glutaminyl-tRNA <=> L-Glutamyl-tRNA(Gln). Glutaminyl-tRNA + L-Glutamate + Orthophosphate + ADP <=> L-Glutamyl-tRNA(Gln) + L-Glutamine + ATP + H2O (R03905, EC 6.3.5.7). Catalysed by aspartyl-tRNA(Asn)/glutamyl-tRNA(Gln) amidotransferase subunit A: V6L78_14665, V6L78_29230, gatA (V6L78_30270); aspartyl-tRNA(Asn)/glutamyl-tRNA(Gln) amidotransferase subunit B: gatB (V6L78_30275); aspartyl-tRNA(Asn)/glutamyl-tRNA(Gln) amidotransferase subunit C: gatC (V6L78_30265).
3'-CMP <=> Cytidine. 3'-CMP + H2O <=> Cytidine + Orthophosphate (R02370, EC 3.1.3.6). Catalysed by 5'/3'-nucleotidase: surE.
2-Hydroxyglutarate <=> 2-Hydroxyglutaryl-CoA. Acetyl-CoA + 2-Hydroxyglutarate <=> Acetate + 2-Hydroxyglutaryl-CoA (R04000, EC 2.8.3.12). Catalysed by glutaconate CoA-transferase, subunit B: V6L78_27535.
3-Hydroxyisovaleryl-CoA <=> 3-Methylcrotonyl-CoA. 3-Hydroxyisovaleryl-CoA <=> 3-Methylcrotonyl-CoA + H2O (R04137, EC 4.2.1.17). Catalysed by enoyl-CoA hydratase: V6L78_13305, V6L78_18745; 3-hydroxyacyl-CoA dehydrogenase / enoyl-CoA hydratase / 3-hydroxybutyryl-CoA epimerase: V6L78_11190; 3-hydroxyacyl-CoA dehydrogenase / enoyl-CoA hydratase / 3-hydroxybutyryl-CoA epimerase / enoyl-CoA isomerase: fadB.
2-Aminoethylphosphonate <=> Phosphonoacetaldehyde. 2-Aminoethylphosphonate + Pyruvate <=> Phosphonoacetaldehyde + L-Alanine (R04152, EC 2.6.1.37). Catalysed by 2-aminoethylphosphonate-pyruvate transaminase: V6L78_15160.
(2S,3S)-3-Hydroxy-2-methylbutanoyl-CoA <=> 2-Methylacetoacetyl-CoA. (2S,3S)-3-Hydroxy-2-methylbutanoyl-CoA + NAD+ <=> 2-Methylacetoacetyl-CoA + NADH + H+ (R04203, EC 1.1.1.35). Catalysed by 3-hydroxyacyl-CoA dehydrogenase / enoyl-CoA hydratase / 3-hydroxybutyryl-CoA epimerase: V6L78_11190; 3-hydroxyacyl-CoA dehydrogenase / enoyl-CoA hydratase / 3-hydroxybutyryl-CoA epimerase / enoyl-CoA isomerase: fadB.
(2S,3S)-3-Hydroxy-2-methylbutanoyl-CoA <=> 2-Methylbut-2-enoyl-CoA. (2S,3S)-3-Hydroxy-2-methylbutanoyl-CoA <=> 2-Methylbut-2-enoyl-CoA + H2O (R04204, EC 4.2.1.17). Catalysed by enoyl-CoA hydratase: V6L78_13305, V6L78_18745; 3-hydroxyacyl-CoA dehydrogenase / enoyl-CoA hydratase / 3-hydroxybutyryl-CoA epimerase: V6L78_11190; 3-hydroxyacyl-CoA dehydrogenase / enoyl-CoA hydratase / 3-hydroxybutyryl-CoA epimerase / enoyl-CoA isomerase: fadB.
2-Methylbut-2-enoyl-CoA <=> (S)-2-Methylbutanoyl-CoA. (S)-2-Methylbutanoyl-CoA + Acceptor <=> 2-Methylbut-2-enoyl-CoA + Reduced acceptor (R03172, EC 1.3.8.1, 1.3.8.7). Catalysed by butyryl-CoA dehydrogenase: V6L78_18740; acyl-CoA dehydrogenase: V6L78_11625, V6L78_15300, V6L78_17485, V6L78_22985.
Phenylpropanoate <=> cis-3-(Carboxy-ethyl)-3,5-cyclo-hexadiene-1,2-diol. Phenylpropanoate + Oxygen + NADH + H+ <=> cis-3-(Carboxy-ethyl)-3,5-cyclo-hexadiene-1,2-diol + NAD+ (R06782, EC 1.14.12.19). Catalysed by 3-phenylpropionate/trans-cinnamate dioxygenase ferredoxin reductase component: V6L78_22420; 3-phenylpropionate/trans-cinnamate dioxygenase ferredoxin component: V6L78_22425.
5-Hydroxykynurenamine <=> 4,6-Dihydroxyquinoline. 5-Hydroxykynurenamine + H2O + Oxygen <=> 4,6-Dihydroxyquinoline + Ammonia + Hydrogen peroxide + H2O (R04908, EC 1.4.3.4). Catalysed by monoamine oxidase: V6L78_14375.
Se-Methyl-L-selenocysteine <=> Methaneselenol. Se-Methyl-L-selenocysteine + H2O <=> Pyruvate + Ammonia + Methaneselenol (R09366, EC 4.4.1.1). Catalysed by cystathionine gamma-lyase: V6L78_17790.
L-Selenocystathionine <=> Selenohomocysteine. L-Selenocystathionine + H2O <=> Selenohomocysteine + Ammonia + Pyruvate (R04941, EC 4.4.1.13). Catalysed by cysteine-S-conjugate beta-lyase: metC; cysteine-S-conjugate beta-lyase: V6L78_20240.
Selenohomocysteine <=> L-Selenomethionine. Selenohomocysteine + 5-Methyltetrahydropteroyltri-L-glutamate <=> L-Selenomethionine + Tetrahydropteroyltri-L-glutamate (R09365, EC 2.1.1.13, 2.1.1.14). Catalysed by 5-methyltetrahydrofolate--homocysteine methyltransferase: metH; 5-methyltetrahydropteroyltriglutamate--homocysteine methyltransferase: V6L78_13380.
L-Selenomethionine <=> Methaneselenol. L-Selenomethionine + H2O <=> Methaneselenol + Ammonia + 2-Oxobutanoate (R04770, EC 4.4.1.1, 4.4.1.11). Catalysed by cystathionine gamma-lyase: V6L78_17790; methionine-gamma-lyase: V6L78_21805.
L-Selenomethionine <=> Selenomethionyl-tRNA(Met). ATP + L-Selenomethionine + tRNA(Met) <=> AMP + Diphosphate + Selenomethionyl-tRNA(Met) (R04773, EC 6.1.1.10). Catalysed by methionyl-tRNA synthetase: metG (V6L78_28820).
Guanosine 3'-phosphate <=> Guanosine. Guanosine 3'-phosphate + H2O <=> Guanosine + Orthophosphate (R02148, EC 3.1.3.6). Catalysed by 5'/3'-nucleotidase: surE.
Ethanol <=> Acetaldehyde. Ethanol + 2 Ferricytochrome c <=> 2 Ferrocytochrome c + Acetaldehyde + 2 H+ (R05198, EC 1.1.2.8). Catalysed by alcohol dehydrogenase (cytochrome c): exaA (V6L78_14865).
trans-3-Chloroallyl aldehyde <=> trans-3-Chloro-2-propene-1-ol. trans-3-Chloro-2-propene-1-ol + NAD+ <=> trans-3-Chloroallyl aldehyde + NADH + H+ (R05233, EC 1.1.1.1). Catalysed by S-(hydroxymethyl)glutathione dehydrogenase / alcohol dehydrogenase: V6L78_06095, V6L78_27910; alcohol dehydrogenase: yiaY.
cis-3-Chloroallyl aldehyde <=> cis-3-Chloro-2-propene-1-ol. cis-3-Chloro-2-propene-1-ol + NAD+ <=> cis-3-Chloroallyl aldehyde + NADH + H+ (R05234, EC 1.1.1.1). Catalysed by S-(hydroxymethyl)glutathione dehydrogenase / alcohol dehydrogenase: V6L78_06095, V6L78_27910; alcohol dehydrogenase: yiaY.
Chloroacetaldehyde <=> 2-Chloroethanol. 2-Chloroethanol + 2 Ferricytochrome c <=> Chloroacetaldehyde + 2 Ferrocytochrome c + 2 H+ (R05285, EC 1.1.2.8). Catalysed by alcohol dehydrogenase (cytochrome c): exaA.
Chloroacetic acid <=> Glycolate. Chloroacetic acid + H2O <=> Glycolate + Hydrochloric acid (R05287, EC 3.8.1.2, 3.8.1.3). Catalysed by 2-haloacid dehalogenase: V6L78_18970; haloacetate dehalogenase: V6L78_23865.
Adipyl-CoA <=> 5-Carboxy-2-pentenoyl-CoA. Adipyl-CoA + FAD <=> 5-Carboxy-2-pentenoyl-CoA + FADH2 (R06943, EC 1.3.99.-). Catalysed by acyl-CoA dehydrogenase: V6L78_13295.
cis-2-Chloro-4-carboxymethylenebut-2-en-1,4-olide <=> 2-Chloromaleylacetate. cis-2-Chloro-4-carboxymethylenebut-2-en-1,4-olide + H2O <=> 2-Chloromaleylacetate (R05511, EC 3.1.1.45). Catalysed by carboxymethylenebutenolidase: yghX, V6L78_29450.
D-Galactarate <=> 5-Dehydro-4-deoxy-D-glucarate. D-Galactarate <=> 5-Dehydro-4-deoxy-D-glucarate + H2O (R05608, EC 4.2.1.42). Catalysed by galactarate dehydratase: garD (V6L78_30300).
Cobalt-precorrin 3 <=> Cobalt-precorrin 4. Cobalt-precorrin 3 + S-Adenosyl-L-methionine <=> Cobalt-precorrin 4 + S-Adenosyl-L-homocysteine (R05809, EC 2.1.1.131). Catalysed by cobalt-precorrin 5A hydrolase / cobalt-factor III methyltransferase / precorrin-3B C17-methyltransferase: cobJ.
L-Allothreonine <=> Glycine. L-Allothreonine <=> Glycine + Acetaldehyde (R06171, EC 4.1.2.48). Catalysed by threonine aldolase: V6L78_05750, ltaE.
4-Fluorocatechol <=> 3-Fluoro-cis,cis-muconate. 4-Fluorocatechol + Oxygen <=> 3-Fluoro-cis,cis-muconate (R08115, EC 1.13.11.1). Catalysed by catechol 1,2-dioxygenase: catA.
3-Fluoro-cis,cis-muconate <=> 4-Fluoromuconolactone (R08116, EC 5.5.1.1). Catalysed by muconate cycloisomerase: V6L78_08555.
4-Fluoromuconolactone <=> 2-Maleylacetate. 4-Fluoromuconolactone + H2O <=> 2-Maleylacetate + Hydrofluoric acid (R08121, EC 3.1.1.45). Catalysed by carboxymethylenebutenolidase: yghX, V6L78_29450.
Ethanol <=> Acetaldehyde. Ethanol + Ubiquinone <=> Acetaldehyde + Ubiquinol (R09479, EC 1.1.5.5). Catalysed by alcohol dehydrogenase (quinone), cytochrome c subunit: V6L78_03020, V6L78_22800.
1D-chiro-Inositol <=> 1-Keto-D-chiro-inositol. 1D-chiro-Inositol + NAD+ <=> 1-Keto-D-chiro-inositol + NADH + H+ (R09951, EC 1.1.1.369). Catalysed by myo-inositol 2-dehydrogenase / D-chiro-inositol 1-dehydrogenase: V6L78_21650.
1-Keto-D-chiro-inositol <=> 2,4,6/3,5-Pentahydroxycyclohexanone (R09952, EC 5.3.99.11). Catalysed by 2-keto-myo-inositol isomerase: V6L78_21660.
Linamarin <=> Acetone cyanohydrin. Linamarin + H2O <=> Acetone cyanohydrin + beta-D-Glucose (R10040, EC 3.2.1.21). Catalysed by beta-glucosidase: bglX.
(2-Amino-1-hydroxyethyl)phosphonate <=> Glycine. (2-Amino-1-hydroxyethyl)phosphonate + Oxygen <=> Glycine + Orthophosphate (R10722, EC 1.13.11.78). Catalysed by 2-amino-1-hydroxyethylphosphonate dioxygenase (glycine-forming): V6L78_04975.
L-Rhamnose <=> L-Rhamnono-1,4-lactone. L-Rhamnose + NADP+ <=> L-Rhamnono-1,4-lactone + NADPH + H+ (R10788, EC 1.1.1.377, 1.1.1.378). Catalysed by L-rhamnose 1-dehydrogenase: V6L78_20320.
L-Allothreonine <=> L-2-Amino-3-oxobutanoic acid. L-Allothreonine + NADP+ <=> L-2-Amino-3-oxobutanoic acid + NADPH + H+ (R10851, EC 1.1.1.381). Catalysed by 3-hydroxy acid dehydrogenase / malonic semialdehyde reductase: V6L78_00600.
(S)-2-Aminobutanoate <=> 2-Oxobutanoate. (S)-2-Aminobutanoate + 2-Oxoglutarate <=> 2-Oxobutanoate + L-Glutamate (R10991, EC 2.6.1.42). Catalysed by branched-chain amino acid aminotransferase: V6L78_14785.
(S)-2-Aminobutanoate <=> gamma-L-Glutamyl-L-2-aminobutyrate. ATP + L-Glutamate + (S)-2-Aminobutanoate <=> ADP + Orthophosphate + gamma-L-Glutamyl-L-2-aminobutyrate (R10993, EC 6.3.2.2). Catalysed by glutamate---cysteine ligase: gshA.
gamma-L-Glutamyl-L-2-aminobutyrate <=> Ophthalmate. ATP + gamma-L-Glutamyl-L-2-aminobutyrate + Glycine <=> ADP + Orthophosphate + Ophthalmate (R10994, EC 6.3.2.3). Catalysed by glutathione synthase: gshB.
L-Rhamnose <=> L-Rhamnono-1,4-lactone. L-Rhamnose + NAD+ <=> L-Rhamnono-1,4-lactone + NADH + H+ (R10995, EC 1.1.1.378). Catalysed by L-rhamnose 1-dehydrogenase: V6L78_20320.
H. pylori KDO2-lipid IVA <=> Stearoyl-KDO2-lipid IVA. Octadecanoyl-[acyl-carrier protein] + H. pylori KDO2-lipid IVA <=> Stearoyl-KDO2-lipid IVA + Acyl-carrier protein (R12193, EC 2.3.1.-). Catalysed by Kdo2-lipid IVA lauroyltransferase/acyltransferase: V6L78_03220.
Acyl-[acyl-carrier protein] <=> Acyl phosphate. Acyl-[acyl-carrier protein] + Orthophosphate <=> Acyl phosphate + Acyl-carrier protein (R12240, EC 2.3.1.274). Catalysed by phosphate acyltransferase: plsX (V6L78_10960).
Daidzin <=> Daidzein. Daidzin + H2O <=> Daidzein + beta-D-Glucose (R13051, EC 3.2.1.21). Catalysed by beta-glucosidase: bglX.
2-Aminoethylphosphonate <=> Phosphonoacetaldehyde. 2-Aminoethylphosphonate + Oxygen + H2O <=> Phosphonoacetaldehyde + Ammonia + Hydrogen peroxide (R13389, EC 1.5.3.27). Catalysed by 2-(methylaminoethyl)phosphonate oxidase: V6L78_04970.
Acyl-[acyl-carrier protein] + Malonyl-[acyl-carrier protein] <=> 3-Oxoacyl-[acyl-carrier protein] + CO2 + Acyl-carrier protein (R02768, EC 2.3.1.179, 2.3.1.41). Catalysed by 3-oxoacyl-[acyl-carrier-protein] synthase I: V6L78_01240, fabB; 3-oxoacyl-[acyl-carrier-protein] synthase II: V6L78_01255, fabF.

Other genes on the map:
ccoN (V6L78_11700): (GenBank) cytochrome-c oxidase, cbb3-type subunit I [K00404; EC 7.1.1.9]
ccoN (V6L78_11720): (GenBank) cytochrome-c oxidase, cbb3-type subunit I [K00404; EC 7.1.1.9]
ccoN (V6L78_18590): (GenBank) cytochrome-c oxidase, cbb3-type subunit I [K00404; EC 7.1.1.9]
ccoO (V6L78_11695): (GenBank) cytochrome-c oxidase, cbb3-type subunit II [K00405]
ccoO (V6L78_11715): (GenBank) cytochrome-c oxidase, cbb3-type subunit II [K00405]
ccoP (V6L78_11685): (GenBank) cytochrome-c oxidase, cbb3-type subunit III [K00406]
ccoP (V6L78_11705): (GenBank) cytochrome-c oxidase, cbb3-type subunit III [K00406]
V6L78_11690: CcoQ/FixQ family Cbb3-type cytochrome c oxidase assembly chaperone [K00407]
V6L78_11710: cbb3-type cytochrome c oxidase subunit 3 [K00407]
petA (V6L78_30350): (GenBank) ubiquinol-cytochrome c reductase iron-sulfur subunit [K00411; EC 7.1.1.8]
V6L78_30345: cytochrome bc complex cytochrome b subunit [K00412]
V6L78_30340: cytochrome c1 [K00413]
desA (V6L78_02430): (GenBank) delta-9 fatty acid desaturase DesA [K00507; EC 1.14.19.1]
atpB (V6L78_03350): (GenBank) F0F1 ATP synthase subunit [K02108]
atpE (V6L78_03355): (GenBank) F0F1 ATP synthase subunit [K02110]
atpA (V6L78_03370): (GenBank) F0F1 ATP synthase subunit alpha [K02111; EC 7.1.2.2, 7.2.2.1]
atpD (V6L78_03380): (GenBank) F0F1 ATP synthase subunit beta [K02112; EC 7.1.2.2, 7.2.2.1]
V6L78_03365: F0F1 ATP synthase subunit delta [K02113]
V6L78_03385: F0F1 ATP synthase subunit epsilon [K02114]
atpG (V6L78_03375): (GenBank) F0F1 ATP synthase subunit gamma [K02115]
V6L78_02985: cytochrome c oxidase assembly protein [K02258]
ctaD (V6L78_02990): (GenBank) cytochrome c oxidase subunit I [K02274; EC 7.1.1.9]
coxB (V6L78_02995): (GenBank) cytochrome c oxidase subunit II [K02275; EC 7.1.1.9]
V6L78_02980: cytochrome c oxidase subunit 3 [K02276; EC 7.1.1.9]
V6L78_08850: cytochrome o ubiquinol oxidase subunit III [K02299]
cyoD (V6L78_08855): (GenBank) cytochrome o ubiquinol oxidase subunit IV [K02300]
waaC (V6L78_01045): (GenBank) lipopolysaccharide heptosyltransferase I [K02841; EC 2.4.99.23]
waaF (V6L78_01050): (GenBank) lipopolysaccharide heptosyltransferase II [K02843; EC 2.4.99.24]
V6L78_01040: glycosyltransferase family 4 protein [K02844; EC 2.4.1.-]
rfaP (V6L78_01035): (GenBank) lipopolysaccharide core heptose(I) kinase RfaP [K02848; EC 2.7.1.235]
V6L78_29905: penicillin-binding protein 2 [K03587; EC 3.4.16.4]
mtgA (V6L78_05135): (GenBank) monofunctional biosynthetic peptidoglycan transglycosylase [K03814; EC 2.4.99.28]
V6L78_06085: NAD(P)/FAD-dependent oxidoreductase [K03885; EC 1.6.5.9]
V6L78_16320: NAD(P)/FAD-dependent oxidoreductase [K03885; EC 1.6.5.9]
V6L78_30695: NAD(P)/FAD-dependent oxidoreductase [K03885; EC 1.6.5.9]
mrcB (V6L78_08395): (GenBank) penicillin-binding protein 1B [K05365; EC 2.4.99.28, 3.4.16.4]
V6L78_01335: penicillin-binding protein 1A [K05366; EC 2.4.99.28, 3.4.16.4]
pbpC (V6L78_00255): (GenBank) peptidoglycan glycosyltransferase PbpC [K05367; EC 2.4.99.28]
pbpC (V6L78_03425): (GenBank) penicillin-binding protein 1C [K05367; EC 2.4.99.28]
mrdA (V6L78_07115): (GenBank) penicillin-binding protein 2 [K05515; EC 3.4.16.4]
mrdA (V6L78_23740): (GenBank) penicillin-binding protein 2 [K05515; EC 3.4.16.4]
V6L78_07135: D-alanyl-D-alanine carboxypeptidase family protein [K07258; EC 3.4.16.4]
dacB (V6L78_11500): (GenBank) D-alanyl-D-alanine carboxypeptidase/D-alanyl-D-alanine-endopeptidase [K07259; EC 3.4.16.4, 3.4.21.-]
dacB (V6L78_29495): (GenBank) D-alanyl-D-alanine carboxypeptidase/D-alanyl-D-alanine-endopeptidase [K07259; EC 3.4.16.4, 3.4.21.-]
V6L78_08945: cytochrome c family protein [K08738]
V6L78_26495: cache domain-containing protein [K08738]
V6L78_14730: SidA/IucD/PvdA family monooxygenase [K10531; EC 1.14.13.195, 1.14.13.196]
V6L78_02590: glycosyltransferase family 39 protein [K14340; EC 2.4.1.-]
V6L78_10185: AGE family epimerase/isomerase [K18479; EC 5.3.1.31]
V6L78_05015: haloacid dehalogenase-like hydrolase [K21830; EC 3.1.3.75]

Modules complete in this genome:
Valine/isoleucine biosynthesis, pyruvate => valine / 2-oxobutanoate => isoleucine (M00019)
Serine biosynthesis, glycerate-3P => serine (M00020)
Cysteine biosynthesis, serine => cysteine (M00021)
Shikimate pathway, phosphoenolpyruvate + erythrose-4P => chorismate (M00022)
Tryptophan biosynthesis, chorismate => tryptophan (M00023)
Phenylalanine biosynthesis, chorismate => phenylpyruvate => phenylalanine (M00024)
Riboflavin biosynthesis, plants and bacteria, GTP => riboflavin/FMN/FAD (M00125)
Tetrahydrofolate biosynthesis, GTP => THF (M00126)
Histidine biosynthesis, PRPP => histidine (M00026)
Ornithine biosynthesis, glutamate => ornithine (M00028)
Methionine degradation (M00035)
Pyrimidine degradation, uracil => beta-alanine, thymine => 3-aminoisobutanoate (M00046)
De novo purine biosynthesis, PRPP + glutamine => IMP (M00048)
Adenine ribonucleotide biosynthesis, IMP => ADP,ATP (M00049)
Guanine ribonucleotide biosynthesis, IMP => GDP,GTP (M00050)
Pyrimidine ribonucleotide biosynthesis, UMP => UDP/UTP,CDP/CTP (M00052)
Cytochrome c oxidase, cbb3-type (M00156)
Deoxyribonucleotide biosynthesis, ADP/GDP/CDP/UDP => dATP/dGTP/dCTP/dUTP (M00053)
Leucine degradation, leucine => acetoacetate + acetyl-CoA (M00036)
Tyrosine biosynthesis, chorismate => arogenate => tyrosine (M00040)
beta-Oxidation, acyl-CoA synthesis (M00086)
CMP-KDO biosynthesis, ribulose-5P => CMP-KDO (M00063)
Cysteine biosynthesis, homocysteine + serine => cysteine (M00338)
Tyrosine degradation, tyrosine => homogentisate (M00044)
Histidine degradation, histidine => N-formiminoglutamate => glutamate (M00045)
NADH:quinone oxidoreductase, prokaryotes (M00144)
Succinate dehydrogenase, prokaryotes (M00149)
Citrate cycle, first carbon oxidation, oxaloacetate => 2-oxoglutarate (M00010)
Citrate cycle, second carbon oxidation, 2-oxoglutarate => oxaloacetate (M00011)
Glycolysis, core module involving three-carbon compounds (M00002)
Gluconeogenesis, oxaloacetate => fructose-6P (M00003)
Pentose phosphate pathway (Pentose phosphate cycle) (M00004)
PRPP biosynthesis, ribose-5P => PRPP (M00005)
Pentose phosphate pathway, oxidative phase, glucose-6P => ribulose-5P (M00006)
NAD biosynthesis, aspartate => quinolinate => NAD (M00115)
Ubiquinone biosynthesis, prokaryotes, chorismate (+ polyprenyl-PP) => ubiquinol (M00117)
Glutathione biosynthesis, glutamate => glutathione (M00118)
Pentose phosphate pathway, non-oxidative phase, fructose-6P => ribose-5P (M00007)
Entner-Doudoroff pathway, glucose-6P => glyceraldehyde-3P + pyruvate (M00008)
Citrate cycle (TCA cycle, Krebs cycle) (M00009)
Proline biosynthesis, glutamate => proline (M00015)
Lysine biosynthesis, succinyl-DAP pathway, aspartate => lysine (M00016)
Threonine biosynthesis, aspartate => homoserine => threonine (M00018)
Coenzyme A biosynthesis, pantothenate => CoA (M00120)
Heme biosynthesis, plants and bacteria, glutamate => heme (M00121)
Cobalamin biosynthesis, cobyrinate a,c-diamide => cobalamin (M00122)
Biotin biosynthesis, pimeloyl-ACP/CoA => biotin (M00123)
Pyridoxal phosphate biosynthesis, erythrose-4P => pyridoxal-P (M00124)
Assimilatory sulfate reduction, sulfate => H2S (M00176)
Homoprotocatechuate degradation, homoprotocatechuate => 2-oxohept-3-enedioate (M00533)
Cytochrome bc1 complex respiratory unit (M00151)
Cytochrome c oxidase, prokaryotes (M00155)
UDP-Glc biosynthesis, Glc => UDP-Glc (M00549)
Galactonate degradation, De Ley-Doudoroff pathway, galactonate => glycerate-3P (M00552)
Betaine biosynthesis, choline => betaine (M00555)
Glycine cleavage system (M00621)
Cytochrome o ubiquinol oxidase (M00417)
Nicotinate degradation, nicotinate => fumarate (M00622)
Anthranilate degradation, anthranilate => catechol (M00637)
Catechol ortho-cleavage, catechol => 3-oxoadipate (M00568)
Isoleucine biosynthesis, threonine => 2-oxobutanoate => isoleucine (M00570)
F-type ATPase, prokaryotes and chloroplasts (M00157)
Leucine biosynthesis, 2-oxoisovalerate => 2-oxoisocaproate (M00432)
Fatty acid biosynthesis, initiation (M00082)
Fatty acid biosynthesis, elongation (M00083)
Pyruvate oxidation, pyruvate => acetyl-CoA (M00307)
beta-Oxidation (M00087)
Phosphatidylethanolamine (PE) biosynthesis, PA => PS => PE (M00093)
Arginine biosynthesis, ornithine => arginine (M00844)
Siroheme biosynthesis, glutamyl-tRNA => siroheme (M00846)
dTDP-L-Rha biosynthesis, Glc-1P => dTDP-L-Rha (M00793)
Arginine succinyltransferase pathway, arginine => glutamate (M00879)
Lipoic acid biosynthesis, plants and bacteria, octanoyl-ACP => dihydrolipoyl-E2/H (M00881)
Molybdenum cofactor biosynthesis, GTP => molybdenum cofactor (M00880)
Pyrimidine deoxyribonucleotide biosynthesis, UDP => dTTP (M00938)
Betaine degradation, bacteria, betaine => pyruvate (M00975)
UDP-L-FucNAc biosynthesis, UDP-GlcNAc => UDP-L-FucNAc (M00923)
D-Arginine racemization, D-arginine => L-arginine (M00947)
Hydroxyproline degradation, trans-4-hydroxy-L-proline => 2-oxoglutarate (M00948)
Proline degradation, proline => glutamate (M00970)
Lysine degradation, bacteria, L-lysine => glutarate => succinate/acetyl-CoA (M00957)
Guanine ribonucleotide degradation, GMP => Urate (M00959)
UDP-GlcNAc biosynthesis, prokaryotes, Fru-6P => UDP-GlcNAc (M00909)
Adenine ribonucleotide degradation, AMP => Urate (M00958)
UDP-MurNAc biosynthesis, Fru-6P => UDP-MurNAc (M00995)
UDP-GalNAcA biosynthesis, UDP-GlcNAc => UDP-GalNAcA (M01036)
PreQ1 biosynthesis, GTP => 7-Aminomethyl-7-deazaguanine (M00988)
UDP-MurNAc biosynthesis, anhMurNAc => UDP-MurNAc (M00996)
Methylcitrate cycle (M00982)
GDP-D-Rha biosynthesis, GDP-Man => GDP-D-Rha (M01018)
